One subsystem of ecModel (SysBioChalmers/EnzymeConstrained_humanModels), a genome-scale metabolic model of Homo sapiens: 1014 reactions and 56 genes (part 1 of 7).

reaction | equation | compartment | EC | gene rule | PMID
Transport of Isovaleryl Coenzyme A from Mitochondria into Cytosol | isovaleryl-CoA [mitochondria] -> isovaleryl-CoA [cytosol] | several | - | DBI | -
Production of Isovalerylcarnitine (arm) | L-carnitine + isovaleryl-CoA -> pmet_C50CPT1 | cytosol | - | CPT1A or CPT1C or CPT1B | -
Production of Isovalerylcarnitine (No1) | 0.0057438 prot_P50416 [extracellular] + pmet_C50CPT1 [cytosol] -> CoA [cytosol] + Isovaleryl Carnitine [cytosol] | several | - | CPT1A | -
Production of Isovalerylcarnitine (reversible) (arm) | CoA + Isovaleryl Carnitine -> pmet_C50CPT1_REV | cytosol | - | CPT1A or CPT1C or CPT1B | -
Production of Isovalerylcarnitine (reversible) (No1) | 0.0057438 prot_P50416 [extracellular] + pmet_C50CPT1_REV [cytosol] -> L-carnitine [cytosol] + isovaleryl-CoA [cytosol] | several | - | CPT1A | -
Carnitine O-Palmitoyltransferase (arm) | L-carnitine + (2E)-hexadecenoyl-CoA -> pmet_C161CPT12 | cytosol | - | CPT1A or CPT1C or CPT1B | -
Carnitine O-Palmitoyltransferase (No1) | 0.0057438 prot_P50416 [extracellular] + pmet_C161CPT12 [cytosol] -> CoA [cytosol] + hexadecenoylcarnitine(9) [cytosol] | several | - | CPT1A | -
C161 Transport into the Mitochondria | hexadecenoylcarnitine(9) [cytosol] -> hexadecenoylcarnitine(9) [mitochondria] | several | 2.3.1.21 | SLC25A20 | -
C161 Transport into the Mitochondria (reversible) | hexadecenoylcarnitine(9) [mitochondria] -> hexadecenoylcarnitine(9) [cytosol] | several | 2.3.1.21 | SLC25A20 | -
Carnitine O-Palmitoyltransferase (reversible) (arm) | CoA + hexadecenoylcarnitine(9) -> pmet_C161CPT12_REV | cytosol | - | CPT1A or CPT1C or CPT1B | -
Carnitine O-Palmitoyltransferase (reversible) (No1) | 0.0057438 prot_P50416 [extracellular] + pmet_C161CPT12_REV [cytosol] -> L-carnitine [cytosol] + (2E)-hexadecenoyl-CoA [cytosol] | several | - | CPT1A | -
Transport of Octadecenoyl Coenzyme A into Mitochondrial Matrix (arm) | L-carnitine + oleoyl-CoA -> pmet_C181CPT1 | cytosol | - | CPT1A or CPT1C or CPT1B | -
Transport of Octadecenoyl Coenzyme A into Mitochondrial Matrix (No1) | 0.0057438 prot_P50416 [extracellular] + pmet_C181CPT1 [cytosol] -> CoA [cytosol] + octadecenoylcarnitine(5) [cytosol] | several | - | CPT1A | -
C181 Transport into the Mitochondria | octadecenoylcarnitine(5) [cytosol] -> octadecenoylcarnitine(5) [mitochondria] | several | 2.3.1.21 | SLC25A20 | -
C181 Transport into the Mitochondria (reversible) | octadecenoylcarnitine(5) [mitochondria] -> octadecenoylcarnitine(5) [cytosol] | several | 2.3.1.21 | SLC25A20 | -
Transport of Octadecenoyl Coenzyme A into Mitochondrial Matrix (reversible) (arm) | CoA + octadecenoylcarnitine(5) -> pmet_C181CPT1_REV | cytosol | - | CPT1A or CPT1C or CPT1B | -
Transport of Octadecenoyl Coenzyme A into Mitochondrial Matrix (reversible) (No1) | 0.0057438 prot_P50416 [extracellular] + pmet_C181CPT1_REV [cytosol] -> L-carnitine [cytosol] + oleoyl-CoA [cytosol] | several | - | CPT1A | -
Carnitine O-Palmitoyltransferase (arm) | (2E)-octadecenoyl-CoA + L-carnitine -> pmet_ELAIDCPT1 | cytosol | - | CPT1A or CPT1C or CPT1B | -
Carnitine O-Palmitoyltransferase (No1) | 0.0057438 prot_P50416 [extracellular] + pmet_ELAIDCPT1 [cytosol] -> (9E)-octadecenoylcarnitine [cytosol] + CoA [cytosol] | several | - | CPT1A | -
Transport of (9E)-Octadecenoylcarnitine, Mitochondrial | (9E)-octadecenoylcarnitine [cytosol] -> (9E)-octadecenoylcarnitine [mitochondria] | several | 2.3.1.21 | SLC25A20 | -
Transport of (9E)-Octadecenoylcarnitine, Mitochondrial (reversible) | (9E)-octadecenoylcarnitine [mitochondria] -> (9E)-octadecenoylcarnitine [cytosol] | several | 2.3.1.21 | SLC25A20 | -
Carnitine O-Palmitoyltransferase (reversible) (arm) | (9E)-octadecenoylcarnitine + CoA -> pmet_ELAIDCPT1_REV | cytosol | - | CPT1A or CPT1C or CPT1B | -
Carnitine O-Palmitoyltransferase (reversible) (No1) | 0.0057438 prot_P50416 [extracellular] + pmet_ELAIDCPT1_REV [cytosol] -> (2E)-octadecenoyl-CoA [cytosol] + L-carnitine [cytosol] | several | - | CPT1A | -
Fatty-Acid- Coenzyme A Ligase (reversible) (No1) | (2E)-octadecenoyl-CoA [cytosol] + AMP [cytosol] + PPi [cytosol] + 0.00023148 prot_P33121 [extracellular] -> ATP [cytosol] + CoA [cytosol] + elaidate [cytosol] | several | - | ACSL1 | -
Fatty-Acid- Coenzyme A Ligase (No1) | ATP [cytosol] + CoA [cytosol] + elaidate [cytosol] + 0.0095785 prot_P33121 [extracellular] -> (2E)-octadecenoyl-CoA [cytosol] + AMP [cytosol] + PPi [cytosol] | several | - | ACSL1 | -
Carnitine O-Palmitoyltransferase (arm) | L-carnitine + linolenoyl-CoA -> pmet_LNLNCACPT1 | cytosol | - | CPT1A or CPT1C or CPT1B | -
Carnitine O-Palmitoyltransferase (No1) | 0.0057438 prot_P50416 [extracellular] + pmet_LNLNCACPT1 [cytosol] -> CoA [cytosol] + Alpha-Linolenyl Carnitine [cytosol] | several | - | CPT1A | -
Transport into the Mitochondria (Carnitine) | Alpha-Linolenyl Carnitine [cytosol] -> Alpha-Linolenyl Carnitine [mitochondria] | several | - | SLC25A20 | -
Transport into the Mitochondria (Carnitine) (reversible) | Alpha-Linolenyl Carnitine [mitochondria] -> Alpha-Linolenyl Carnitine [cytosol] | several | - | SLC25A20 | -
Carnitine O-Palmitoyltransferase (reversible) (arm) | CoA + Alpha-Linolenyl Carnitine -> pmet_LNLNCACPT1_REV | cytosol | - | CPT1A or CPT1C or CPT1B | -
Carnitine O-Palmitoyltransferase (reversible) (No1) | 0.0057438 prot_P50416 [extracellular] + pmet_LNLNCACPT1_REV [cytosol] -> L-carnitine [cytosol] + linolenoyl-CoA [cytosol] | several | - | CPT1A | -
Carnitine Fatty-Acyl Transferase (arm) | L-carnitine + R Total 2 Coenzyme A -> pmet_RTOTAL2CRNCPT1 | cytosol | - | CPT1A or CPT1C or CPT1B | -
Carnitine Fatty-Acyl Transferase (No1) | 0.0057438 prot_P50416 [extracellular] + pmet_RTOTAL2CRNCPT1 [cytosol] -> CoA [cytosol] + R Total 2 Carnitine [cytosol] | several | - | CPT1A | -
R Group Transport into the Mitochondria | R Total 2 Carnitine [cytosol] -> R Total 2 Carnitine [mitochondria] | several | 1.7.14.1 | SLC25A20 | -
R Group Transport into the Mitochondria (reversible) | R Total 2 Carnitine [mitochondria] -> R Total 2 Carnitine [cytosol] | several | 1.7.14.1 | SLC25A20 | -
Carnitine Fatty-Acyl Transferase (reversible) (arm) | CoA + R Total 2 Carnitine -> pmet_RTOTAL2CRNCPT1_REV | cytosol | - | CPT1A or CPT1C or CPT1B | -
Carnitine Fatty-Acyl Transferase (reversible) (No1) | 0.0057438 prot_P50416 [extracellular] + pmet_RTOTAL2CRNCPT1_REV [cytosol] -> L-carnitine [cytosol] + R Total 2 Coenzyme A [cytosol] | several | - | CPT1A | -
Carnitine Fatty-Acyl Transferase (arm) | L-carnitine + R Total 3 Coenzyme A -> pmet_RTOTAL3CRNCPT1 | cytosol | - | CPT1A or CPT1C or CPT1B | -
Carnitine Fatty-Acyl Transferase (No1) | 0.0057438 prot_P50416 [extracellular] + pmet_RTOTAL3CRNCPT1 [cytosol] -> CoA [cytosol] + R Total 3 Carnitine [cytosol] | several | - | CPT1A | -
R Group Transport into the Mitochondria | R Total 3 Carnitine [cytosol] -> R Total 3 Carnitine [mitochondria] | several | 5.3.1.6 | SLC25A20 | -
R Group Transport into the Mitochondria (reversible) | R Total 3 Carnitine [mitochondria] -> R Total 3 Carnitine [cytosol] | several | 5.3.1.6 | SLC25A20 | -
Carnitine Fatty-Acyl Transferase (reversible) (arm) | CoA + R Total 3 Carnitine -> pmet_RTOTAL3CRNCPT1_REV | cytosol | - | CPT1A or CPT1C or CPT1B | -
Carnitine Fatty-Acyl Transferase (reversible) (No1) | 0.0057438 prot_P50416 [extracellular] + pmet_RTOTAL3CRNCPT1_REV [cytosol] -> L-carnitine [cytosol] + R Total 3 Coenzyme A [cytosol] | several | - | CPT1A | -
Carnitine Fatty-Acyl Transferase (arm) | L-carnitine + R Total Coenzyme A -> pmet_RTOTALCRNCPT1 | cytosol | - | CPT1A or CPT1C or CPT1B | -
Carnitine Fatty-Acyl Transferase (No1) | 0.0057438 prot_P50416 [extracellular] + pmet_RTOTALCRNCPT1 [cytosol] -> CoA [cytosol] + R Total Carnitine [cytosol] | several | - | CPT1A | -
R Group Transport into the Mitochondria | R Total Carnitine [cytosol] -> R Total Carnitine [mitochondria] | several | - | SLC25A20 | -
R Group Transport into the Mitochondria (reversible) | R Total Carnitine [mitochondria] -> R Total Carnitine [cytosol] | several | - | SLC25A20 | -
Carnitine Fatty-Acyl Transferase (reversible) (arm) | CoA + R Total Carnitine -> pmet_RTOTALCRNCPT1_REV | cytosol | - | CPT1A or CPT1C or CPT1B | -
Carnitine Fatty-Acyl Transferase (reversible) (No1) | 0.0057438 prot_P50416 [extracellular] + pmet_RTOTALCRNCPT1_REV [cytosol] -> L-carnitine [cytosol] + R Total Coenzyme A [cytosol] | several | - | CPT1A | -
Production of Decanoylcarnitine (arm) | decanoyl-CoA + L-carnitine -> pmet_C100CPT1 | cytosol | - | CPT1A or CPT1C or CPT1B | -
Production of Decanoylcarnitine (No1) | 0.0057438 prot_P50416 [extracellular] + pmet_C100CPT1 [cytosol] -> CoA [cytosol] + Decanoyl Carnitine [cytosol] | several | - | CPT1A | -
Production of Decanoylcarnitine (reversible) (arm) | CoA + Decanoyl Carnitine -> pmet_C100CPT1_REV | cytosol | - | CPT1A or CPT1C or CPT1B | -
Production of Decanoylcarnitine (reversible) (No1) | 0.0057438 prot_P50416 [extracellular] + pmet_C100CPT1_REV [cytosol] -> decanoyl-CoA [cytosol] + L-carnitine [cytosol] | several | - | CPT1A | -
Production of Sebacoylcarnitine (arm) | L-carnitine + Sebacoyl Coenzyme A -> pmet_C10DCc | cytosol | - | CPT1A or CPT1C or CPT1B | -
Production of Sebacoylcarnitine (No1) | 0.0057438 prot_P50416 [extracellular] + pmet_C10DCc [cytosol] -> CoA [cytosol] + Sebacoyl Carnitine [cytosol] | several | - | CPT1A | -
Transport of Sebacoyl Carnitine into Cytosol (reversible) | Sebacoyl Carnitine [cytosol] -> Sebacoyl Carnitine [peroxisome] | several | - | SLC25A20 | -
Transport of Sebacoyl Carnitine into Cytosol | Sebacoyl Carnitine [peroxisome] -> Sebacoyl Carnitine [cytosol] | several | - | SLC25A20 | -
Production of Sebacoylcarnitine (reversible) (arm) | CoA + Sebacoyl Carnitine -> pmet_C10DCc_REV | cytosol | - | CPT1A or CPT1C or CPT1B | -
Production of Sebacoylcarnitine (reversible) (No1) | 0.0057438 prot_P50416 [extracellular] + pmet_C10DCc_REV [cytosol] -> L-carnitine [cytosol] + Sebacoyl Coenzyme A [cytosol] | several | - | CPT1A | -
Production of 3-Ohdecanoylcarnitinec (arm) | L-carnitine + (S)-hydroxydecanoyl-CoA -> pmet_C10OHc | cytosol | - | CPT1A or CPT1C or CPT1B | -
Production of 3-Ohdecanoylcarnitinec (No1) | 0.0057438 prot_P50416 [extracellular] + pmet_C10OHc [cytosol] -> CoA [cytosol] + 3-Hydroxydecanoylcarnitine [cytosol] | several | - | CPT1A | -
Production of 3-Ohdecanoylcarnitinec (reversible) (arm) | CoA + 3-Hydroxydecanoylcarnitine -> pmet_C10OHc_REV | cytosol | - | CPT1A or CPT1C or CPT1B | -
Production of 3-Ohdecanoylcarnitinec (reversible) (No1) | 0.0057438 prot_P50416 [extracellular] + pmet_C10OHc_REV [cytosol] -> L-carnitine [cytosol] + (S)-hydroxydecanoyl-CoA [cytosol] | several | - | CPT1A | -
Transport of (S)-3-Hydroxydecanoyl Coenzyme A from Mitochondria into the Cytosol (reversible) | (S)-hydroxydecanoyl-CoA [cytosol] -> (S)-hydroxydecanoyl-CoA [mitochondria] | several | - | DBI | -
Transport of (S)-3-Hydroxydecanoyl Coenzyme A from Mitochondria into the Cytosol | (S)-hydroxydecanoyl-CoA [mitochondria] -> (S)-hydroxydecanoyl-CoA [cytosol] | several | - | DBI | -
Production of Dodecanoylcarnitine (arm) | lauroyl-CoA + L-carnitine -> pmet_C120CPT1 | cytosol | - | CPT1A or CPT1C or CPT1B | -
Production of Dodecanoylcarnitine (No1) | 0.0057438 prot_P50416 [extracellular] + pmet_C120CPT1 [cytosol] -> CoA [cytosol] + Lauroyl Carnitine [cytosol] | several | - | CPT1A | -
Production of Dodecanoylcarnitine (reversible) (arm) | CoA + Lauroyl Carnitine -> pmet_C120CPT1_REV | cytosol | - | CPT1A or CPT1C or CPT1B | -
Production of Dodecanoylcarnitine (reversible) (No1) | 0.0057438 prot_P50416 [extracellular] + pmet_C120CPT1_REV [cytosol] -> lauroyl-CoA [cytosol] + L-carnitine [cytosol] | several | - | CPT1A | -
Production of 3-Ohdodecanoylcarnitinec (arm) | L-carnitine + (S)-3-hydroxydodecanoyl-CoA -> pmet_C12OHc | cytosol | - | CPT1A or CPT1C or CPT1B | -
Production of 3-Ohdodecanoylcarnitinec (No1) | 0.0057438 prot_P50416 [extracellular] + pmet_C12OHc [cytosol] -> CoA [cytosol] + 3-Hydroxydodecanoylcarnitine [cytosol] | several | - | CPT1A | -
Production of 3-Ohdodecanoylcarnitinec (reversible) (arm) | CoA + 3-Hydroxydodecanoylcarnitine -> pmet_C12OHc_REV | cytosol | - | CPT1A or CPT1C or CPT1B | -
Production of 3-Ohdodecanoylcarnitinec (reversible) (No1) | 0.0057438 prot_P50416 [extracellular] + pmet_C12OHc_REV [cytosol] -> L-carnitine [cytosol] + (S)-3-hydroxydodecanoyl-CoA [cytosol] | several | - | CPT1A | -
Transport of (S)-3-Hydroxydodecanoyl Coenzyme A from Mitochondria into the Cytosol (reversible) | (S)-3-hydroxydodecanoyl-CoA [cytosol] -> (S)-3-hydroxydodecanoyl-CoA [mitochondria] | several | - | DBI | -
Transport of (S)-3-Hydroxydodecanoyl Coenzyme A from Mitochondria into the Cytosol | (S)-3-hydroxydodecanoyl-CoA [mitochondria] -> (S)-3-hydroxydodecanoyl-CoA [cytosol] | several | - | DBI | -
Production of Myristoylcarnitine (arm) | L-carnitine + myristoyl-CoA -> pmet_C140CPT1 | cytosol | - | CPT1A or CPT1C or CPT1B | -
Production of Myristoylcarnitine (No1) | 0.0057438 prot_P50416 [extracellular] + pmet_C140CPT1 [cytosol] -> CoA [cytosol] + tetradecenoylcarnitine(5) [cytosol] | several | - | CPT1A | -
Transport into the Mitochondria (Carnitine) | tetradecenoylcarnitine(5) [cytosol] -> tetradecenoylcarnitine(5) [mitochondria] | several | 2.7.1.28 | SLC25A20 | -
Transport into the Mitochondria (Carnitine) (reversible) | tetradecenoylcarnitine(5) [mitochondria] -> tetradecenoylcarnitine(5) [cytosol] | several | 2.7.1.28 | SLC25A20 | -
Production of Myristoylcarnitine (reversible) (arm) | CoA + tetradecenoylcarnitine(5) -> pmet_C140CPT1_REV | cytosol | - | CPT1A or CPT1C or CPT1B | -
Production of Myristoylcarnitine (reversible) (No1) | 0.0057438 prot_P50416 [extracellular] + pmet_C140CPT1_REV [cytosol] -> L-carnitine [cytosol] + myristoyl-CoA [cytosol] | several | - | CPT1A | -
Production of 3-Hydroxytetradecenoyl Carnitine (arm) | L-carnitine + 3-Hydroxy Tetradecenoyl-7 Coenzyme A -> pmet_C141OHc | cytosol | - | CPT1A or CPT1C or CPT1B | -
Production of 3-Hydroxytetradecenoyl Carnitine (No1) | 0.0057438 prot_P50416 [extracellular] + pmet_C141OHc [cytosol] -> CoA [cytosol] + 3-Hydroxy Tetradecenoyl-7-Carnitine [cytosol] | several | - | CPT1A | -
Production of 3-Hydroxytetradecenoyl Carnitine (reversible) (arm) | CoA + 3-Hydroxy Tetradecenoyl-7-Carnitine -> pmet_C141OHc_REV | cytosol | - | CPT1A or CPT1C or CPT1B | -
Production of 3-Hydroxytetradecenoyl Carnitine (reversible) (No1) | 0.0057438 prot_P50416 [extracellular] + pmet_C141OHc_REV [cytosol] -> L-carnitine [cytosol] + 3-Hydroxy Tetradecenoyl-7 Coenzyme A [cytosol] | several | - | CPT1A | -
Transport of 3-Hydroxytetradecenoyl Coenzyme A from Mitochondria into Cytosol (reversible) | 3-Hydroxy Tetradecenoyl-7 Coenzyme A [cytosol] -> 3-Hydroxy Tetradecenoyl-7 Coenzyme A [mitochondria] | several | - | DBI | -
Transport of 3-Hydroxytetradecenoyl Coenzyme A from Mitochondria into Cytosol | 3-Hydroxy Tetradecenoyl-7 Coenzyme A [mitochondria] -> 3-Hydroxy Tetradecenoyl-7 Coenzyme A [cytosol] | several | - | DBI | -
Production of Tetradecadienoylcarnitine (arm) | L-carnitine + Tetradecadienoyl Coenzyme A -> pmet_C142CPT1 | cytosol | - | CPT1A or CPT1C or CPT1B | -
Production of Tetradecadienoylcarnitine (No1) | 0.0057438 prot_P50416 [extracellular] + pmet_C142CPT1 [cytosol] -> CoA [cytosol] + Tetradecadienoyl Carnitine [cytosol] | several | - | CPT1A | -
Production of Tetradecadienoylcarnitine (reversible) (arm) | CoA + Tetradecadienoyl Carnitine -> pmet_C142CPT1_REV | cytosol | - | CPT1A or CPT1C or CPT1B | -
Production of Tetradecadienoylcarnitine (reversible) (No1) | 0.0057438 prot_P50416 [extracellular] + pmet_C142CPT1_REV [cytosol] -> L-carnitine [cytosol] + Tetradecadienoyl Coenzyme A [cytosol] | several | - | CPT1A | -
Production of 3-Hydroxytetradeca Dienoyl Carnitine (arm) | L-carnitine + 3-Hydroxy Trans5,8Tetradecadienoyl Coenzyme A -> pmet_C142OHc | cytosol | - | CPT1A or CPT1C or CPT1B | -
Production of 3-Hydroxytetradeca Dienoyl Carnitine (No1) | 0.0057438 prot_P50416 [extracellular] + pmet_C142OHc [cytosol] -> CoA [cytosol] + 3-Hydroxy Trans5,8Tetradecadienoyl Carnitine [cytosol] | several | - | CPT1A | -
Production of 3-Hydroxytetradeca Dienoyl Carnitine (reversible) (arm) | CoA + 3-Hydroxy Trans5,8Tetradecadienoyl Carnitine -> pmet_C142OHc_REV | cytosol | - | CPT1A or CPT1C or CPT1B | -
Production of 3-Hydroxytetradeca Dienoyl Carnitine (reversible) (No1) | 0.0057438 prot_P50416 [extracellular] + pmet_C142OHc_REV [cytosol] -> L-carnitine [cytosol] + 3-Hydroxy Trans5,8Tetradecadienoyl Coenzyme A [cytosol] | several | - | CPT1A | -
Transport of 3-Hydroxytetradeca Dienoyl Coenzyme A from Mitochondria into Cytosol (reversible) | 3-Hydroxy Trans5,8Tetradecadienoyl Coenzyme A [cytosol] -> 3-Hydroxy Trans5,8Tetradecadienoyl Coenzyme A [mitochondria] | several | - | DBI | -
Transport of 3-Hydroxytetradeca Dienoyl Coenzyme A from Mitochondria into Cytosol | 3-Hydroxy Trans5,8Tetradecadienoyl Coenzyme A [mitochondria] -> 3-Hydroxy Trans5,8Tetradecadienoyl Coenzyme A [cytosol] | several | - | DBI | -
Production of 3-Hydroxytetradecanoylcarnitine (arm) | L-carnitine + (S)-3-hydroxytetradecanoyl-CoA -> pmet_C14OHc | cytosol | - | CPT1A or CPT1C or CPT1B | -
Production of 3-Hydroxytetradecanoylcarnitine (No1) | 0.0057438 prot_P50416 [extracellular] + pmet_C14OHc [cytosol] -> CoA [cytosol] + 3-Hydroxy-Tetradecanoyl Carnitine [cytosol] | several | - | CPT1A | -
Production of 3-Hydroxytetradecanoylcarnitine (reversible) (arm) | CoA + 3-Hydroxy-Tetradecanoyl Carnitine -> pmet_C14OHc_REV | cytosol | - | CPT1A or CPT1C or CPT1B | -
Production of 3-Hydroxytetradecanoylcarnitine (reversible) (No1) | 0.0057438 prot_P50416 [extracellular] + pmet_C14OHc_REV [cytosol] -> L-carnitine [cytosol] + (S)-3-hydroxytetradecanoyl-CoA [cytosol] | several | - | CPT1A | -
Transport of (S)-3-Hydroxytetradecanoyl Coenzyme A from Mitochondria into the Cytosol (reversible) | (S)-3-hydroxytetradecanoyl-CoA [cytosol] -> (S)-3-hydroxytetradecanoyl-CoA [mitochondria] | several | - | DBI | -
Transport of (S)-3-Hydroxytetradecanoyl Coenzyme A from Mitochondria into the Cytosol | (S)-3-hydroxytetradecanoyl-CoA [mitochondria] -> (S)-3-hydroxytetradecanoyl-CoA [cytosol] | several | - | DBI | -
Production of 3-Hydroxyhexadecenoylcarnitine (arm) | L-carnitine + 3-Hydroxyhexadecenoyl Coenzyme A -> pmet_C161OHc | cytosol | - | CPT1A or CPT1C or CPT1B | -
Production of 3-Hydroxyhexadecenoylcarnitine (No1) | 0.0057438 prot_P50416 [extracellular] + pmet_C161OHc [cytosol] -> CoA [cytosol] + 3-Hydroxyhexadecenoylcarnitine [cytosol] | several | - | CPT1A | -
Production of 3-Hydroxyhexadecenoylcarnitine (reversible) (arm) | CoA + 3-Hydroxyhexadecenoylcarnitine -> pmet_C161OHc_REV | cytosol | - | CPT1A or CPT1C or CPT1B | -
Production of 3-Hydroxyhexadecenoylcarnitine (reversible) (No1) | 0.0057438 prot_P50416 [extracellular] + pmet_C161OHc_REV [cytosol] -> L-carnitine [cytosol] + 3-Hydroxyhexadecenoyl Coenzyme A [cytosol] | several | - | CPT1A | -
Transport of 3-Hydroxyhexadecenoylcoa from Mitochondria into the Cytosol (reversible) | 3-Hydroxyhexadecenoyl Coenzyme A [cytosol] -> 3-Hydroxyhexadecenoyl Coenzyme A [mitochondria] | several | - | DBI | -
Transport of 3-Hydroxyhexadecenoylcoa from Mitochondria into the Cytosol | 3-Hydroxyhexadecenoyl Coenzyme A [mitochondria] -> 3-Hydroxyhexadecenoyl Coenzyme A [cytosol] | several | - | DBI | -
Production of 3-Hydroxy Hexadecadienoyl Carnitine (arm) | L-carnitine + 3-Hydroxy Trans7,10-Hexadecadienoyl Coenzyme A -> pmet_C162OHc | cytosol | - | CPT1A or CPT1C or CPT1B | -
Production of 3-Hydroxy Hexadecadienoyl Carnitine (No1) | 0.0057438 prot_P50416 [extracellular] + pmet_C162OHc [cytosol] -> CoA [cytosol] + 3-Hydroxy Trans7,10-Hexadecadienoyl Carnitine [cytosol] | several | - | CPT1A | -
Production of 3-Hydroxy Hexadecadienoyl Carnitine (reversible) (arm) | CoA + 3-Hydroxy Trans7,10-Hexadecadienoyl Carnitine -> pmet_C162OHc_REV | cytosol | - | CPT1A or CPT1C or CPT1B | -
Production of 3-Hydroxy Hexadecadienoyl Carnitine (reversible) (No1) | 0.0057438 prot_P50416 [extracellular] + pmet_C162OHc_REV [cytosol] -> L-carnitine [cytosol] + 3-Hydroxy Trans7,10-Hexadecadienoyl Coenzyme A [cytosol] | several | - | CPT1A | -
Transport of 3-Hydroxy Trans7, 10-Hexadecadienoylcoa from Mitochondria into Cytosol (reversible) | 3-Hydroxy Trans7,10-Hexadecadienoyl Coenzyme A [cytosol] -> 3-Hydroxy Trans7,10-Hexadecadienoyl Coenzyme A [mitochondria] | several | - | DBI | -
Transport of 3-Hydroxy Trans7, 10-Hexadecadienoylcoa from Mitochondria into Cytosol | 3-Hydroxy Trans7,10-Hexadecadienoyl Coenzyme A [mitochondria] -> 3-Hydroxy Trans7,10-Hexadecadienoyl Coenzyme A [cytosol] | several | - | DBI | -
Production of Hexadecanedioylcarnitine (arm) | L-carnitine + Hexadecanedioyl Coenzyme A -> pmet_C16DCc | cytosol | - | CPT1A or CPT1C or CPT1B | -
Production of Hexadecanedioylcarnitine (No1) | 0.0057438 prot_P50416 [extracellular] + pmet_C16DCc [cytosol] -> CoA [cytosol] + Hexadecanedioic Acid Mono-L-Carnitine Ester [cytosol] | several | - | CPT1A | -
Production of Hexadecanedioylcarnitine (reversible) (arm) | CoA + Hexadecanedioic Acid Mono-L-Carnitine Ester -> pmet_C16DCc_REV | cytosol | - | CPT1A or CPT1C or CPT1B | -
Production of Hexadecanedioylcarnitine (reversible) (No1) | 0.0057438 prot_P50416 [extracellular] + pmet_C16DCc_REV [cytosol] -> L-carnitine [cytosol] + Hexadecanedioyl Coenzyme A [cytosol] | several | - | CPT1A | -
Transport of Hexadecanedioyl Coa (reversible) | Hexadecanedioyl Coenzyme A [cytosol] -> Hexadecanedioyl Coenzyme A [endoplasmic reticulum] | several | - | DBI | -
Transport of Hexadecanedioyl Coa | Hexadecanedioyl Coenzyme A [endoplasmic reticulum] -> Hexadecanedioyl Coenzyme A [cytosol] | several | - | DBI | -
Transport of Hexadecanedioyl Coa | Hexadecanedioyl Coenzyme A [endoplasmic reticulum] -> Hexadecanedioyl Coenzyme A [peroxisome] | several | - | DBI | -
Fatty Acid Beta Oxidation (C16Dc->C14Dc), Peroxisomal (No1) | CoA [peroxisome] + H2O [peroxisome] + NAD+ [peroxisome] + O2 [peroxisome] + Hexadecanedioyl Coenzyme A [peroxisome] + 1.5288e-07 prot_Q08426 [extracellular] + 1.5288e-07 prot_Q15067 [extracellular] + 1.5288e-07 prot_P09110 [extracellular] + 1.5288e-07 prot_P51659 [extracellular] -> acetyl-CoA [peroxisome] + H+ [peroxisome] + H2O2 [peroxisome] + NADH [peroxisome] + Tetradecanedioyl Coenzyme A [peroxisome] | several | - | ACAA1 and EHHADH and HSD17B4 and ACOX1 | -
Fatty Acid Beta Oxidation (C14Dc->C12Dc), Peroxisomal (No1) | CoA [peroxisome] + H2O [peroxisome] + NAD+ [peroxisome] + O2 [peroxisome] + Tetradecanedioyl Coenzyme A [peroxisome] + 1.5288e-07 prot_Q08426 [extracellular] + 1.5288e-07 prot_Q15067 [extracellular] + 1.5288e-07 prot_P09110 [extracellular] + 1.5288e-07 prot_P51659 [extracellular] -> acetyl-CoA [peroxisome] + H+ [peroxisome] + H2O2 [peroxisome] + NADH [peroxisome] + Dodecanedioyl Coenzyme A [peroxisome] | several | - | ACAA1 and EHHADH and HSD17B4 and ACOX1 | -
Thioesterification of Dodecanedioyl Coenzyme A for Release into Cytosol (No1) | H2O [peroxisome] + Dodecanedioyl Coenzyme A [peroxisome] + 1.5964e-07 prot_O14734 [extracellular] -> CoA [peroxisome] + H+ [peroxisome] + Dodecanedioic Acid [peroxisome] | several | - | ACOT8 | -
Fatty Acid Beta Oxidation (C12Dc->C10Dc), Peroxisomal (No1) | CoA [peroxisome] + H2O [peroxisome] + NAD+ [peroxisome] + O2 [peroxisome] + Dodecanedioyl Coenzyme A [peroxisome] + 1.5288e-07 prot_Q08426 [extracellular] + 1.5288e-07 prot_Q15067 [extracellular] + 1.5288e-07 prot_P09110 [extracellular] + 1.5288e-07 prot_P51659 [extracellular] -> acetyl-CoA [peroxisome] + H+ [peroxisome] + H2O2 [peroxisome] + NADH [peroxisome] + Sebacoyl Coenzyme A [peroxisome] | several | - | ACAA1 and EHHADH and HSD17B4 and ACOX1 | -
Acetyl Coenzyme A C-Acyltransferase (reversible) (No1) | acetyl-CoA [peroxisome] + (7Z,10Z,13Z,16Z)-docosatetraenoyl-CoA [peroxisome] + 0.00019841 prot_P09110 [extracellular] -> 3-oxo-all-cis-6,9,12,15,18-tetracosapentaenoyl-CoA [peroxisome] + CoA [peroxisome] + 2 H+ [peroxisome] | several | - | ACAA1 | -
Acetyl Coenzyme A C-Acyltransferase (No1) | 3-oxo-all-cis-6,9,12,15,18-tetracosapentaenoyl-CoA [peroxisome] + CoA [peroxisome] + 2 H+ [peroxisome] + 1.8769e-05 prot_P09110 [extracellular] -> acetyl-CoA [peroxisome] + (7Z,10Z,13Z,16Z)-docosatetraenoyl-CoA [peroxisome] | several | - | ACAA1 | -
Beta Oxidation of Long Chain Fatty Acid (arm) | CoA + H2O + NAD+ + O2 + (7Z,10Z,13Z,16Z)-docosatetraenoyl-CoA -> pmet_FAOXC2242046x | peroxisome | - | (ACAA1 and HSD17B4 and ACOX1) or (ACAA1 and EHHADH and ACOX1) | -
Beta Oxidation of Long Chain Fatty Acid (No1) | 1.4172e-06 prot_Q15067 [extracellular] + 1.4172e-06 prot_P09110 [extracellular] + 1.4172e-06 prot_P51659 [extracellular] + pmet_FAOXC2242046x [peroxisome] -> acetyl-CoA [peroxisome] + arachidonyl-CoA [peroxisome] + H+ [peroxisome] + H2O2 [peroxisome] + NADH [peroxisome] | several | - | ACAA1 and HSD17B4 and ACOX1 | -
Palmitoyl Coenzyme A:L-Carnitine O-Palmitoyltransferase (No1) | arachidonyl-CoA [peroxisome] + L-carnitine [peroxisome] + 0.0057438 prot_P50416 [extracellular] + 0.0057438 prot_P23786 [extracellular] -> CoA [peroxisome] + arachidonyl-carnitine [peroxisome] | several | - | CPT1A and CPT2 | -
Beta Oxidation of Long Chain Fatty Acid (No2) | 1.5288e-07 prot_Q08426 [extracellular] + 1.5288e-07 prot_Q15067 [extracellular] + 1.5288e-07 prot_P09110 [extracellular] + pmet_FAOXC2242046x [peroxisome] -> acetyl-CoA [peroxisome] + arachidonyl-CoA [peroxisome] + H+ [peroxisome] + H2O2 [peroxisome] + NADH [peroxisome] | several | - | ACAA1 and EHHADH and ACOX1 | -
Fatty Acid Beta Oxidation (C10Dc->C8Dc) (No1) | CoA [peroxisome] + H2O [peroxisome] + NAD+ [peroxisome] + O2 [peroxisome] + Sebacoyl Coenzyme A [peroxisome] + 1.5288e-07 prot_Q08426 [extracellular] + 1.5288e-07 prot_Q15067 [extracellular] + 1.5288e-07 prot_P09110 [extracellular] + 1.5288e-07 prot_P51659 [extracellular] -> acetyl-CoA [peroxisome] + H+ [peroxisome] + H2O2 [peroxisome] + NADH [peroxisome] + Suberyl Coenzyme A [peroxisome] | several | - | ACAA1 and EHHADH and HSD17B4 and ACOX1 | -
Fatty Acid Beta Oxidation (C8Dc->C6Dc), Peroxisomal (No1) | CoA [peroxisome] + H2O [peroxisome] + NAD+ [peroxisome] + O2 [peroxisome] + Suberyl Coenzyme A [peroxisome] + 1.5288e-07 prot_Q08426 [extracellular] + 1.5288e-07 prot_Q15067 [extracellular] + 1.5288e-07 prot_P09110 [extracellular] + 1.5288e-07 prot_P51659 [extracellular] -> acetyl-CoA [peroxisome] + H+ [peroxisome] + H2O2 [peroxisome] + NADH [peroxisome] + Adipoyl Coenzyme A [peroxisome] | several | - | ACAA1 and EHHADH and HSD17B4 and ACOX1 | -
Production of Adipoyl Carnitine (No1) | L-carnitine [peroxisome] + Adipoyl Coenzyme A [peroxisome] + 0.00075689 prot_Q9UKG9 [extracellular] -> CoA [peroxisome] + Adipoyl Carnitine [peroxisome] | several | - | CROT | -
Transport of Adipoyl Carnitine into Cytosol | Adipoyl Carnitine [peroxisome] -> Adipoyl Carnitine [cytosol] | several | - | SLC25A20 | -
Transport of Adipoyl Carnitine into Cytosol (reversible) | Adipoyl Carnitine [cytosol] -> Adipoyl Carnitine [peroxisome] | several | - | SLC25A20 | -
Production of Adipoyl Carnitine (reversible) (No1) | CoA [peroxisome] + Adipoyl Carnitine [peroxisome] + 0.00075689 prot_Q9UKG9 [extracellular] -> L-carnitine [peroxisome] + Adipoyl Coenzyme A [peroxisome] | several | - | CROT | -
Thioesterification of Adipoyl Coenzyme A for Release into Cytosol (No1) | H2O [peroxisome] + Adipoyl Coenzyme A [peroxisome] + 1.5964e-07 prot_O14734 [extracellular] -> CoA [peroxisome] + H+ [peroxisome] + Adipic Acid [peroxisome] | several | - | ACOT8 | -
Fatty Acid Beta Oxidation (C6Dc->C4Dc), Peroxisomal (No1) | CoA [peroxisome] + H2O [peroxisome] + NAD+ [peroxisome] + O2 [peroxisome] + Adipoyl Coenzyme A [peroxisome] + 1.5288e-07 prot_Q08426 [extracellular] + 1.5288e-07 prot_Q15067 [extracellular] + 1.5288e-07 prot_P09110 [extracellular] + 1.5288e-07 prot_P51659 [extracellular] -> acetyl-CoA [peroxisome] + H+ [peroxisome] + H2O2 [peroxisome] + NADH [peroxisome] + succinyl-CoA [peroxisome] | several | - | ACAA1 and EHHADH and HSD17B4 and ACOX1 | -
Production of Succinyl Carnitine (No1) | L-carnitine [peroxisome] + succinyl-CoA [peroxisome] + 0.00075689 prot_Q9UKG9 [extracellular] -> CoA [peroxisome] + Succinyl Carnitine [peroxisome] | several | - | CROT | -
Transport of Succinyl Carnitine into Cytosol | Succinyl Carnitine [peroxisome] -> Succinyl Carnitine [cytosol] | several | - | SLC25A20 | -
Transport of Succinyl Carnitine into Cytosol (reversible) | Succinyl Carnitine [cytosol] -> Succinyl Carnitine [peroxisome] | several | - | SLC25A20 | -
Production of Succinyl Carnitine (reversible) (No1) | CoA [peroxisome] + Succinyl Carnitine [peroxisome] + 0.00075689 prot_Q9UKG9 [extracellular] -> L-carnitine [peroxisome] + succinyl-CoA [peroxisome] | several | - | CROT | -
Carnitine Dimethyl Nonanoyl Transferase, Revsible, Peroxisomal (arm) | L-carnitine + 4,8 Dimethylnonanoyl Coenzyme A -> pmet_CSNAT2x | peroxisome | - | CROT or CRAT | -
Carnitine Dimethyl Nonanoyl Transferase, Revsible, Peroxisomal (No1) | 0.00075689 prot_Q9UKG9 [extracellular] + pmet_CSNAT2x [peroxisome] -> CoA [peroxisome] + 4,8-dimethylnonanoylcarnitine [peroxisome] | several | - | CROT | -
Carnitine Dimethyl Nonanoyl Transferase, Revsible, Peroxisomal (reversible) (arm) | CoA + 4,8-dimethylnonanoylcarnitine -> pmet_CSNAT2x_REV | peroxisome | - | CROT or CRAT | -
Carnitine Dimethyl Nonanoyl Transferase, Revsible, Peroxisomal (reversible) (No1) | 0.00075689 prot_Q9UKG9 [extracellular] + pmet_CSNAT2x_REV [peroxisome] -> L-carnitine [peroxisome] + 4,8 Dimethylnonanoyl Coenzyme A [peroxisome] | several | - | CROT | -
Palmitoyl Coenzyme A:L-Carnitine O-Palmitoyltransferase (No1) | L-carnitine [peroxisome] + palmitoyl-CoA [peroxisome] + 0.0057438 prot_P50416 [extracellular] + 0.0057438 prot_P23786 [extracellular] -> CoA [peroxisome] + L-palmitoylcarnitine [peroxisome] | several | - | CPT1A and CPT2 | -
Palmitoyl Coenzyme A:L-Carnitine O-Palmitoyltransferase (reversible) (No1) | CoA [peroxisome] + L-palmitoylcarnitine [peroxisome] + 0.0057438 prot_P50416 [extracellular] + 0.0057438 prot_P23786 [extracellular] -> L-carnitine [peroxisome] + palmitoyl-CoA [peroxisome] | several | - | CPT1A and CPT2 | -
Palmitoyl Coenzyme A:L-Carnitine O-Palmitoyltransferase (No1) | L-carnitine [peroxisome] + linoleoyl-CoA [peroxisome] + 0.0057438 prot_P50416 [extracellular] + 0.0057438 prot_P23786 [extracellular] -> CoA [peroxisome] + linoleic-carnitine [peroxisome] | several | - | CPT1A and CPT2 | -
Production of Dodecanedioyl Carnitine (No1) | L-carnitine [peroxisome] + Dodecanedioyl Coenzyme A [peroxisome] + 0.00075689 prot_Q9UKG9 [extracellular] -> CoA [peroxisome] + Dodecanedioyl Carnitine [peroxisome] | several | - | CROT | -
Transport of Dodecanedioyl Carnitine into Cytosol | Dodecanedioyl Carnitine [peroxisome] -> Dodecanedioyl Carnitine [cytosol] | several | - | SLC25A20 | -
Transport of Dodecanedioyl Carnitine into Cytosol (reversible) | Dodecanedioyl Carnitine [cytosol] -> Dodecanedioyl Carnitine [peroxisome] | several | - | SLC25A20 | -
Production of Dodecanedioyl Carnitine (reversible) (No1) | CoA [peroxisome] + Dodecanedioyl Carnitine [peroxisome] + 0.00075689 prot_Q9UKG9 [extracellular] -> L-carnitine [peroxisome] + Dodecanedioyl Coenzyme A [peroxisome] | several | - | CROT | -
Production of Sebacoyl Carnitine (No1) | L-carnitine [peroxisome] + Sebacoyl Coenzyme A [peroxisome] + 0.00075689 prot_Q9UKG9 [extracellular] -> CoA [peroxisome] + Sebacoyl Carnitine [peroxisome] | several | - | CROT | -
Production of Sebacoyl Carnitine (reversible) (No1) | CoA [peroxisome] + Sebacoyl Carnitine [peroxisome] + 0.00075689 prot_Q9UKG9 [extracellular] -> L-carnitine [peroxisome] + Sebacoyl Coenzyme A [peroxisome] | several | - | CROT | -
Production of Suberyl Carnitine (No1) | L-carnitine [peroxisome] + Suberyl Coenzyme A [peroxisome] + 0.00075689 prot_Q9UKG9 [extracellular] -> CoA [peroxisome] + Suberyl Carnitine [peroxisome] | several | - | CROT | -
Transport of Suberyl Carnitine into Cytosol | Suberyl Carnitine [peroxisome] -> Suberyl Carnitine [cytosol] | several | - | SLC25A20 | -
Transport of Suberyl Carnitine into Cytosol (reversible) | Suberyl Carnitine [cytosol] -> Suberyl Carnitine [peroxisome] | several | - | SLC25A20 | -
Production of Suberyl Carnitine (reversible) (No1) | CoA [peroxisome] + Suberyl Carnitine [peroxisome] + 0.00075689 prot_Q9UKG9 [extracellular] -> L-carnitine [peroxisome] + Suberyl Coenzyme A [peroxisome] | several | - | CROT | -
Thioesterification of Suberyl Coenzyme A for Release into Cytosol (No1) | H2O [peroxisome] + Suberyl Coenzyme A [peroxisome] + 1.5964e-07 prot_O14734 [extracellular] -> CoA [peroxisome] + H+ [peroxisome] + Suberic Acid [peroxisome] | several | - | ACOT8 | -
Formation of 3-Hydoxy-Suberyl Coa (arm) | H2O + O2 + Suberyl Coenzyme A -> pmet_3OHSUBCOAx | peroxisome | - | (EHHADH and ACOX1) or (ECH1 and ACOX1) | -
Formation of 3-Hydoxy-Suberyl Coa (No1) | 1.5288e-07 prot_Q08426 [extracellular] + 1.5288e-07 prot_Q15067 [extracellular] + pmet_3OHSUBCOAx [peroxisome] -> H2O2 [peroxisome] + 3-Hydoxy-Suberyl Coenzyme A [peroxisome] | several | - | EHHADH and ACOX1 | -
Formation of 3-Hydoxy-Suberyl Coa (No2) | 12.8601 prot_Q15067 [extracellular] + 12.8601 prot_Q13011 [extracellular] + pmet_3OHSUBCOAx [peroxisome] -> H2O2 [peroxisome] + 3-Hydoxy-Suberyl Coenzyme A [peroxisome] | several | - | ECH1 and ACOX1 | -
Production of Suberylcarnitine (reversible) (arm) | CoA + Suberyl Carnitine -> pmet_C8DCc_REV | cytosol | - | CPT1A or CPT1C or CPT1B | -
Production of Suberylcarnitine (reversible) (No1) | 0.0057438 prot_P50416 [extracellular] + pmet_C8DCc_REV [cytosol] -> L-carnitine [cytosol] + Suberyl Coenzyme A [cytosol] | several | - | CPT1A | -
Production of 3-Hydroxyhexadecanoylcarnitinec (arm) | L-carnitine + 3-Hydroxyhexadecanoyl Coenzyme A -> pmet_C16OHc | cytosol | - | CPT1A or CPT1C or CPT1B | -
Production of 3-Hydroxyhexadecanoylcarnitinec (No1) | 0.0057438 prot_P50416 [extracellular] + pmet_C16OHc [cytosol] -> CoA [cytosol] + 3-Hydroxyhexadecanoylcarnitine [cytosol] | several | - | CPT1A | -
Production of 3-Hydroxyhexadecanoylcarnitinec (reversible) (arm) | CoA + 3-Hydroxyhexadecanoylcarnitine -> pmet_C16OHc_REV | cytosol | - | CPT1A or CPT1C or CPT1B | -
Production of 3-Hydroxyhexadecanoylcarnitinec (reversible) (No1) | 0.0057438 prot_P50416 [extracellular] + pmet_C16OHc_REV [cytosol] -> L-carnitine [cytosol] + 3-Hydroxyhexadecanoyl Coenzyme A [cytosol] | several | - | CPT1A | -

Subsystem: Fatty acid oxidation